One subsystem of SRR9206208.asm1 (Gibbons-Lab/2021_microbiome_course_data), a genome-scale metabolic model of an organism or community that the file does not name: 21 reactions and 28 genes.
The model file names no subsystems; reactions are grouped by the subsystem or pathway that their identifiers have in BiGG, VMH, KEGG or MetaCyc, so a group may be only a fragment of its pathway.

- D-Erythrose 4-phosphate + H2O + Phosphoenolpyruvate -> 2-Dehydro-3-deoxy-D-arabino-heptonate 7-phosphate + Phosphate in the cytosol. 3-deoxy-D-arabino-heptulosonate 7-phosphate synthetase (EC 2.5.1.54), encoded by k141_48_307.
- 2-Dehydro-3-deoxy-D-arabino-heptonate 7-phosphate -> 3-Dehydroquinate + Phosphate in the cytosol. 3-dehydroquinate synthase (EC 4.2.3.4), encoded by k141_48_264 or k141_60_9.
- 3-Dehydroquinate -> 3-Dehydroshikimate + H2O in the cytosol. 3-dehydroquinate dehydratase, irreversible (EC 4.2.1.10), encoded by k141_36_32 or k141_51_249 or k141_60_9.
- 3-Dehydroshikimate + H+ + Nicotinamide adenine dinucleotide phosphate - reduced <-> Nicotinamide adenine dinucleotide phosphate + Shikimate in the cytosol. Shikimate dehydrogenase (EC 1.1.1.25, 1.1.1.282), encoded by k141_60_9 or k141_61_2.
- ATP + Shikimate -> ADP + H+ + Shikimate 5-phosphate in the cytosol. Shikimate kinase (EC 2.7.1.71), encoded by k141_20_141 or k141_48_264 or k141_60_9.
- Phosphoenolpyruvate + Shikimate 5-phosphate <-> 5-O-(1-Carboxyvinyl)-3-phosphoshikimate + Phosphate in the cytosol. 3-phosphoshikimate 1-carboxyvinyltransferase (EC 2.5.1.19), encoded by k141_60_9.
- 5-O-(1-Carboxyvinyl)-3-phosphoshikimate -> Chorismate + Phosphate in the cytosol. Chorismate synthase (EC 4.2.3.5), encoded by k141_48_109.
- Chorismate + L-Glutamine -> Anthranilate + L-Glutamate + H+ + Pyruvate in the cytosol. Anthranilate synthase (EC 4.1.3.27), encoded by k141_36_324 or k141_36_325 or (k141_36_323 and k141_36_325) or (k141_36_324 and k141_36_325).
- Anthranilate + 5-Phospho-alpha-D-ribose 1-diphosphate -> Diphosphate + N-(5-Phospho-D-ribosyl)anthranilate in the cytosol. Anthranilate phosphoribosyltransferase (EC 2.4.2.18), encoded by k141_36_323 or k141_36_324 or k141_36_325.
- N-(5-Phospho-D-ribosyl)anthranilate -> 1-(2-Carboxyphenylamino)-1-deoxy-D-ribulose 5-phosphate in the cytosol. Phosphoribosylanthranilate isomerase (irreversible) (EC 5.3.1.24), encoded by k141_36_321 or k141_36_322 or k141_88_109.
- 1-(2-Carboxyphenylamino)-1-deoxy-D-ribulose 5-phosphate + H+ -> C'-(3-Indolyl)-glycerol 3-phosphate + CO2 + H2O in the cytosol. Indole-3-glycerol-phosphate synthase (EC 4.1.1.48), encoded by k141_36_322 or k141_36_324.
- C'-(3-Indolyl)-glycerol 3-phosphate + L-Serine -> Glyceraldehyde 3-phosphate + H2O + L-Tryptophan in the cytosol. Tryptophan synthase (indoleglycerol phosphate) (EC 4.2.1.20), encoded by k141_36_320 or k141_36_326 or (k141_36_320 and k141_36_326) or (k141_36_320 and k141_51_208) or (k141_36_320 and k141_36_326 and k141_51_208).
- H2O + L-Tryptophan <-> Indole + Ammonium + Pyruvate in the cytosol. Tryptophanase (L-tryptophan) (EC 4.1.99.1), encoded by k141_90_178.
- Indole + L-Serine -> H2O + L-Tryptophan in the cytosol. Tryptophan synthase (indole) (EC 4.2.1.122, 4.2.1.20), encoded by k141_36_326 or k141_51_208 or (k141_36_320 and k141_36_326).
- C'-(3-Indolyl)-glycerol 3-phosphate -> Glyceraldehyde 3-phosphate + Indole in the cytosol. Tryptophan synthase (indoleglycerol phosphate) (EC 4.1.2.8, 4.2.1.20), encoded by k141_36_320 or k141_36_326 or (k141_36_320 and k141_36_326).
- 2-Oxoglutarate + L-Phenylalanine <-> L-Glutamate + Phenylpyruvate in the cytosol. Phenylalanine transaminase (EC 2.6.1.1, 2.6.1.5, 2.6.1.57, 2.6.1.9), encoded by k141_102_108 or k141_30_24 or k141_36_344 or k141_46_112 or k141_48_306 or k141_58_7 or k141_60_130 or k141_88_10.
- 2-Oxoglutarate + L-Tyrosine <-> 3-(4-Hydroxyphenyl)pyruvate + L-Glutamate in the cytosol. Tyrosine transaminase (EC 2.6.1.1, 2.6.1.5, 2.6.1.57, 2.6.1.9), encoded by k141_102_108 or k141_30_24 or k141_36_344 or k141_46_112 or k141_48_306 or k141_58_7 or k141_88_10.
- 3-(4-Hydroxyphenyl)pyruvate + L-Glutamate -> 2-Oxoglutarate + L-Tyrosine in the cytosol. Tyrosine transaminase  irreversible (EC 2.6.1.1, 2.6.1.5, 2.6.1.57, 2.6.1.9), encoded by k141_46_112 or k141_58_7 or k141_60_130.
- Chorismate -> Prephenate in the cytosol. Chorismate mutase (EC 5.4.99.5), encoded by k141_48_305 or k141_48_307 or k141_48_308.
- Nicotinamide adenine dinucleotide + Prephenate -> 3-(4-Hydroxyphenyl)pyruvate + CO2 + Nicotinamide adenine dinucleotide - reduced in the cytosol. Prephenate dehydrogenase (EC 1.3.1.12), encoded by k141_48_308.
- H+ + Prephenate -> CO2 + H2O + Phenylpyruvate in the cytosol. Prephenate dehydratase (EC 4.2.1.51, 4.2.1.91), encoded by k141_48_305.

Subsystem: Tyrosine, Tryptophan, and Phenylalanine Metabolism